Cardiolipin Biosynthesis CL(16:0/20:4(5Z,8Z,11Z,14Z)/18:4(6Z,9Z,12Z,15Z)/18:1(9Z)) (SMP0281789)

Organism: Mus musculus
Category: Metabolite Pathway / Metabolic

Reactions among these elements:
1. Dihydroxyacetone phosphate + NADH => Glycerol 3-phosphate + NAD; catalyst: Glycerol-3-phosphate dehydrogenase [NAD(+)], cytoplasmic (Gpd1)
2. LysoPA(16:0/0:0) + Arachidonyl-CoA => PA(16:0/20:4(5Z,8Z,11Z,14Z)) + Coenzyme A; catalyst: 1-Acyl-sn-glycerol-3-phosphate acyltransferase epsilon (Agpat5)
3. Cytidine triphosphate + PA(16:0/20:4(5Z,8Z,11Z,14Z)) => Pyrophosphate + CDP-DG(16:0/20:4(5Z,8Z,11Z,14Z)); catalyst: Phosphatidate cytidylyltransferase 2 (Cds2)
4. CDP-DG(16:0/20:4(5Z,8Z,11Z,14Z)) + Glycerol 3-phosphate => PGP(16:0/20:4(5Z,8Z,11Z,14Z)) + Cytidine monophosphate; catalyst: CDP-diacylglycerol--glycerol-3-phosphate 3-phosphatidyltransferase, mitochondrial (Pgs1)

Proteins:
Glycerol-3-phosphate dehydrogenase [NAD(+)], cytoplasmic (Gpd1, P13707); Glycerol-3-phosphate dehydrogenase [NAD(+)], cytoplasmic (Gpd1, Q5DTS5); 1-Acyl-sn-glycerol-3-phosphate acyltransferase epsilon (Agpat5, Q9D1E8); 1-acyl-sn-glycerol-3-phosphate acyltransferase epsilon (Agpat5, Q8CGN6); Phosphatidate cytidylyltransferase 2 (Cds2, Q99L43); Phosphatidate cytidylyltransferase 2 (Cds2, Q6NSU1); CDP-diacylglycerol--glycerol-3-phosphate 3-phosphatidyltransferase, mitochondrial (Pgs1, Q8BHF7); CDP-diacylglycerol--glycerol-3-phosphate 3-phosphatidyltransferase, mitochondrial (Pgs1, Q8R4R7); Phosphatidylglycerophosphatase and protein-tyrosine phosphatase 1 (Ptpmt1, Q66GT5); Phosphatidylglycerophosphatase and protein-tyrosine phosphatase 1 (Ptpmt1, Q9D622); Glycerol-3-phosphate acyltransferase; Cardiolipin synthase

Genes in the diagram:
Gpam, Crls1

Metabolites:
Arachidonyl-CoA; CDP-DG(16:0/20:4(5Z,8Z,11Z,14Z)); Coenzyme A; Cytidine monophosphate; Cytidine triphosphate; Dihydroxyacetone phosphate; Glycerol 3-phosphate; Hydrogen Ion; LysoPA(16:0/0:0); NAD; NADH; PA(16:0/20:4(5Z,8Z,11Z,14Z)); PG(16:0/16:0); PGP(16:0/20:4(5Z,8Z,11Z,14Z)); Phosphate; Pyrophosphate; Water

Description:
Cardiolipin (CL) is an important component of the inner mitochondrial membrane where it constitutes about 20% of the total lipid composition. It is essential for the optimal function of numerous enzymes that are involved in mitochondrial energy metabolism (Wikipedia). Cardiolipin biosynthesis occurs mainly in the mitochondria, but there also exists an alternative synthesis route for CDP-diacylglycerol that takes place in the endoplasmic reticulum. This second route may supplement this pathway. All membrane-localized enzymes are coloured dark green in the image. First, dihydroxyacetone phosphate (or glycerone phosphate) from glycolysis is used by the cytosolic enzyme glycerol-3-phosphate dehydrogenase [NAD(+)] to synthesize sn-glycerol 3-phosphate. Second, the mitochondrial outer membrane enzyme glycerol-3-phosphate acyltransferase esterifies an acyl-group to the sn-1 position of sn-glycerol 3-phosphate to form 1-acyl-sn-glycerol 3-phosphate (lysophosphatidic acid or LPA). Third, the enzyme 1-acyl-sn-glycerol-3-phosphate acyltransferase converts LPA into phosphatidic acid (PA or 1,2-diacyl-sn-glycerol 3-phosphate) by esterifying an acyl-group to the sn-2 position of the glycerol backbone. PA is then transferred to the inner mitochondrial membrane to continue cardiolipin synthesis. Fourth, magnesium-dependent phosphatidate cytidylyltransferase catalyzes the conversion of PA into CDP-diacylglycerol. Fifth, CDP-diacylglycerol--glycerol-3-phosphate 3-phosphatidyltransferase synthesizes phosphatidylglycerophosphate (PGP). Sixth, phosphatidylglycerophosphatase and protein-tyrosine phosphatase dephosphorylates PGP to form phosphatidylglycerol (PG). Last, cardiolipin synthase catalyzes the synthesis of cardiolipin by transferring a phosphatidyl group from a second CDP-diacylglycerol to PG. It requires a divalent metal cation cofactor.

References:
PMID 3027100, PMID 3755721, PMID 3015943, PMID 1721057, PMID 16682971, PMID 16141072